KBase model GCF_000024085.1: Thiamine metabolism
Organism: Kangiella koreensis DSM 16069
6 reactions and 5 genes.
The model file names no subsystems; reactions are grouped by the subsystem or pathway that their identifiers have in BiGG, VMH, KEGG or MetaCyc, so a group may be only a fragment of its pathway.

1. ATP:4-amino-5-hydroxymethyl-2-methylpyrimidine 5-phosphotransferase (rxn02484_c0), EC 2.7.1.49
   ATP + Toxopyrimidine <=> ADP + H+ + 4-Amino-5-phosphomethyl-2-methylpyrimidine  (cytosol)
   Genes: KKOR_RS00630

2. ATP:4-amino-2-methyl-5-phosphomethylpyrimidine phosphotransferase (rxn03108_c0), EC 2.7.4.7
   ATP + H+ + 4-Amino-5-phosphomethyl-2-methylpyrimidine <=> ADP + 4-Amino-2-methyl-5-diphosphomethylpyrimidine  (cytosol)
   Genes: KKOR_RS00630

3. 2-methyl-4-amino-5-hydroxymethylpyrimidine-diphosphate:4-methyl-5-(2-phosphoethyl)-thiazole 2-methyl-4-aminopyridine-5-methenyltransferase (rxn02305_c0), EC 2.5.1.3
   4-Methyl-5--2-phosphoethyl-thiazole + 4-Amino-2-methyl-5-diphosphomethylpyrimidine <=> PPi + Thiamine phosphate  (cytosol)
   Genes: KKOR_RS00630

4. ATP:thiamin-phosphate phosphotransferase (rxn00438_c0), EC 2.7.4.16
   ATP + H+ + Thiamine phosphate <=> ADP + TPP  (cytosol)
   Genes: KKOR_RS02395

5. glycine oxidase (rxn07295_c0), EC 1.4.3.19
   Glycine => 3 H+ + Iminoglycine  (cytosol)
   Genes: KKOR_RS00615

6. 1-Deoxy-D-xylulose-5-phosphate pyruvate-lyase (carboxylating) (rxn03909_c0), EC 2.2.1.7
   Pyruvate + H+ + Glyceraldehyde3-phosphate => CO2 + 1-deoxy-D-xylulose5-phosphate  (cytosol)
   Genes: KKOR_RS02430 and KKOR_RS02415